AGORA2 Pseudomonas aeruginosa DK2: Alanine and aspartate metabolism
Organism: Pseudomonas aeruginosa DK2
12 reactions and 28 genes.
Reactions are grouped by the subsystem they have in other AGORA2 strains.

- L-alanine <-> D-alanine in the cytoplasm. Alanine Racemase (EC 5.1.1.1), encoded by 1093787.3.5290.peg or 1093787.3.5706.peg.
- 2 D-alanine + ATP -> ADP + D-Alanyl-D-alanine + proton + hydrogenphosphate in the cytoplasm. D-alanine--D-alanine ligase (EC 6.3.2.4), no gene assigned.
- D-alanine + Flavin adenine dinucleotide oxidized + Water -> Flavin adenine dinucleotide reduced + Ammonium + Pyruvate in the cytoplasm. D-Amino acid dehydrogenase (EC 1.4.99.1), encoded by WP_003098274.1 or PADK2_RS28230.
- 2-methyl-3-oxopropanoate + L-alanine <-> (S)-3-aminoisobutyric acid + Pyruvate in the cytoplasm. ala-L[c]:3-oxopropanoate aminotransferase (EC 2.6.1.18), encoded by PADK2_RS25495 or PADK2_RS28275 or PADK2_RS01500 or PADK2_RS00675 or PADK2_RS01100.
- N-acetyl-L-aspartate(2-) + Water -> Acetate + L-aspartate in the cytoplasm. N-Acetyl-L-Aspartate Amidohydrolase (EC 3.5.1.15), encoded by PADK2_RS26070.
- L-aspartate + ATP + L-citrulline -> AMP + N(omega)-(L-Arginino)succinate + proton + Diphosphate in the cytoplasm. Argininosuccinate Synthase (EC 6.3.4.5), encoded by 1093787.3.1392_23.peg.
- N(omega)-(L-Arginino)succinate <-> L-arginine + Fumarate in the cytoplasm. Argininosuccinate Lyase (EC 4.3.2.1), encoded by 1093787.3.1400_25.peg or 1093787.3.2340_25.peg or 1093787.3.5644_26.peg.
- L-aspartate + ATP + L-glutamine + Water -> AMP + L-asparagine + L-glutamate + proton + Diphosphate in the cytoplasm. Asparagine Synthase (Glutamine-Hydrolysing) (EC 6.3.5.4), encoded by 1093787.3.1438_11.peg or 1093787.3.3082_11.peg or 1093787.3.3975_11.peg or 1093787.3.54_11.peg.
- L-asparagine + proton + Hydroxylamine <-> L-Aspartylhydroxamate + Ammonium in the cytoplasm. L-Asparagine:hydroxylamine gamma-aspartyltransferase, encoded by WP_014834058.1.
- L-asparagine + Water -> L-aspartate + Ammonium in the cytoplasm. L-Asparagine Amidohydrolase / Cyanoamino Acid Metabolism / Nitrogen Metabolism Ec:3.5.1.1 Ec:3.5.1.38, encoded by 1093787.3.2848_16.peg or 1093787.3.3848_15.peg.
- L-aspartate -> Fumarate + Ammonium in the cytoplasm. L-aspartase (EC 4.3.1.1), encoded by PADK2_RS18235 or WP_003096822.1 or PADK2_RS28880.
- 2-Oxoglutarate + L-aspartate <-> L-glutamate + Oxaloacetate in the cytoplasm. Aspartate Transaminase (EC 2.6.1.1), encoded by 1093787.3.3139.peg or 1093787.3.5338.peg or 1093787.3.5665.peg or 1093787.3.5842.peg.